Pathway: Metabolic pathways - Prochlorococcus marinus MIT 9303 (part 5 of 6)
KEGG pathway pmf01100
Organism: Prochlorococcus marinus MIT 9303 (Prokaryotes > Bacteria > Cyanobacteriota > Prochlorococcus)
Projected from a reference pathway through KEGG orthologs, so not all of it need apply to this organism.

Further reactions
Ubiquinone + NADH + H+ => Ubiquinol + NAD+. Ubiquinone + NADH + H+ + 4 H+ <=> Ubiquinol + NAD+ + 4 H+ (R11945, EC 7.1.1.2). Catalysed by NAD(P)H-quinone oxidoreductase subunit 1: ndhA (P9303_26911); NAD(P)H-quinone oxidoreductase subunit 2: ndhB (P9303_06291); NAD(P)H-quinone oxidoreductase subunit 3: ndhC (P9303_25261); NAD(P)H-quinone oxidoreductase subunit 4: P9303_18571, P9303_26711; NAD(P)H-quinone oxidoreductase subunit 4L: ndhE (P9303_26871); NAD(P)H-quinone oxidoreductase subunit 5: P9303_13511, ndhF (P9303_26701); NAD(P)H-quinone oxidoreductase subunit 6: ndhG (P9303_26881); NAD(P)H-quinone oxidoreductase subunit H: ndhH (P9303_27241); NAD(P)H-quinone oxidoreductase subunit I: ndhI (P9303_26891); NAD(P)H-quinone oxidoreductase subunit J: ndhJ (P9303_25241); NAD(P)H-quinone oxidoreductase subunit K: ndhK (P9303_25251); NAD(P)H-quinone oxidoreductase subunit L: P9303_18141; NAD(P)H-quinone oxidoreductase subunit M: P9303_26661; NAD(P)H-quinone oxidoreductase subunit N: P9303_23011.
D-Ribose 5-phosphate <=> 5-Phospho-alpha-D-ribose 1-diphosphate. ATP + D-Ribose 5-phosphate <=> AMP + 5-Phospho-alpha-D-ribose 1-diphosphate (R01049, EC 2.7.6.1). Catalysed by ribose-phosphate pyrophosphokinase: prsA (P9303_09761).
Plastoquinol + Oxidized plastocyanin => Plastoquinone + Reduced plastocyanin. Plastoquinol + 2 Oxidized plastocyanin + 2 H+ <=> Plastoquinone + 2 Reduced plastocyanin + 4 H+ (R03817, EC 7.1.1.6). Catalysed by cytochrome b6-f complex iron-sulfur subunit: petC (P9303_06651).
Plastoquinone + H2O => Plastoquinol + Oxygen. 2 H2O + 2 Plastoquinone + 4 hn <=> Oxygen + 2 Plastoquinol (R09503, EC 1.10.3.9). Catalysed by photosystem II P680 reaction center D1 protein: psbA (P9303_04091), P9303_18681; photosystem II P680 reaction center D2 protein: psbD (P9303_08431).
Reduced plastocyanin + Oxidized ferredoxin => Oxidized plastocyanin + Reduced ferredoxin. Reduced plastocyanin + Oxidized ferredoxin + hn <=> Oxidized plastocyanin + Reduced ferredoxin (R09542, EC 1.97.1.12). Catalysed by photosystem I P700 chlorophyll a apoprotein A1: psaA (P9303_23481); photosystem I P700 chlorophyll a apoprotein A2: psaB (P9303_23471); photosystem I iron-sulfur center: psaC (P9303_26051).
2-Oxoadipate <=> Glutaryl-CoA. 2-Oxoadipate + CoA + NAD+ <=> Glutaryl-CoA + CO2 + NADH + H+ (R01933, EC 1.2.1.-). Catalysed by dihydrolipoyl dehydrogenase: lpd.
Malonyl-[acyl-carrier protein] + Hexadecanoyl-[acp] <=> 3-Oxostearoyl-[acp]. Hexadecanoyl-[acp] + Malonyl-[acyl-carrier protein] <=> 3-Oxostearoyl-[acp] + Acyl-carrier protein + CO2 (R07762, EC 2.3.1.179). Catalysed by 3-oxoacyl-[acyl-carrier-protein] synthase II: fabF.
3-Oxostearoyl-[acp] <=> (3R)-3-Hydroxyoctadecanoyl-[acyl-carrier protein]. 3-Oxostearoyl-[acp] + NADPH + H+ <=> (3R)-3-Hydroxyoctadecanoyl-[acyl-carrier protein] + NADP+ (R07763, EC 1.1.1.100). Catalysed by 3-oxoacyl-[acyl-carrier protein] reductase: P9303_01421, P9303_06521.
(3R)-3-Hydroxyoctadecanoyl-[acyl-carrier protein] <=> (2E)-Octadecenoyl-[acp]. (3R)-3-Hydroxyoctadecanoyl-[acyl-carrier protein] <=> (2E)-Octadecenoyl-[acp] + H2O (R07764, EC 2.3.1.-, 4.2.1.-). Catalysed by 3-hydroxyacyl-[acyl-carrier-protein] dehydratase: fabZ.
(2E)-Octadecenoyl-[acp] <=> Octadecanoyl-[acyl-carrier protein]. (2E)-Octadecenoyl-[acp] + NADH + H+ <=> Octadecanoyl-[acyl-carrier protein] + NAD+ (R07765, EC 1.3.1.9). Catalysed by enoyl-[acyl-carrier protein] reductase I: fabI.
Octanoic acid <=> [Lipoyl-carrier protein E2]-N6-octanoyl-L-lysine. ATP + Octanoic acid + Lipoyl-carrier protein E2 <=> [Lipoyl-carrier protein E2]-N6-octanoyl-L-lysine + AMP + Diphosphate (R12429, EC 6.3.1.20). Catalysed by lipoate---protein ligase: lplA (P9303_07881).
CoA <=> Acyl-carrier protein. CoA + Apo-[acyl-carrier protein] <=> Adenosine 3',5'-bisphosphate + Acyl-carrier protein (R01625, EC 2.7.8.-). Catalysed by 4'-phosphopantetheinyl transferase: P9303_02621, P9303_10851.
2,5-Dichloro-4-oxohex-2-enedioate <=> 2,5-Dichloro-carboxymethylenebut-2-en-4-olide. 2,5-Dichloro-carboxymethylenebut-2-en-4-olide + H2O <=> 2,5-Dichloro-4-oxohex-2-enedioate (R06835, EC 3.1.1.45). Catalysed by carboxymethylenebutenolidase: P9303_10371.
L-Glutamate <=> L-Glutamine. L-Glutamine + H2O <=> L-Glutamate + Ammonia (R00256, EC 3.5.1.2, 6.3.5.5). Catalysed by carbamoyl-phosphate synthase large subunit: carB; carbamoyl-phosphate synthase small subunit: carA; phosphoribosylformylglycinamidine synthase subunit PurQ / glutaminase: P9303_17251.
L-Glutamate <=> D-Glutamate (R00260, EC 5.1.1.3). Catalysed by glutamate racemase: murI (P9303_18941).
(4R)-4-Hydroxy-2-oxoglutarate <=> L-erythro-4-Hydroxyglutamate. L-erythro-4-Hydroxyglutamate + 2-Oxoglutarate <=> (4R)-4-Hydroxy-2-oxoglutarate + L-Glutamate (R05052, EC 2.6.1.1). Catalysed by aspartate aminotransferase: aspC.
Glyoxylate <=> Glycolate. Glycolate + Acceptor <=> Glyoxylate + Reduced acceptor (R00476, EC 1.1.99.14). Catalysed by glycolate dehydrogenase FAD-linked subunit: P9303_06971; glycolate dehydrogenase FAD-binding subunit: glcE; glycolate dehydrogenase iron-sulfur subunit: P9303_25781.
L-Serine + Glyoxylate <=> Glycine + Hydroxypyruvate. L-Serine + Pyruvate <=> Hydroxypyruvate + L-Alanine (R00585, EC 2.6.1.51). Catalysed by alanine-glyoxylate transaminase / serine-glyoxylate transaminase / serine-pyruvate transaminase: spt.
L-Aspartate <=> N-Acetyl-L-aspartate. N-Acetyl-L-aspartate + H2O <=> Acetate + L-Aspartate (R00488, EC 3.5.1.15). Catalysed by aspartoacylase: aspA (P9303_04021).
Acetate <=> Acetyl adenylate. ATP + Acetate <=> Diphosphate + Acetyl adenylate (R00316, EC 6.2.1.1). Catalysed by acetyl-CoA synthetase: acs.
Acetyl adenylate <=> Acetyl-CoA. Acetyl adenylate + CoA <=> AMP + Acetyl-CoA (R00236, EC 6.2.1.1). Catalysed by acetyl-CoA synthetase: acs.
Acetaldehyde <=> Acetate. Acetaldehyde + NAD+ + H2O <=> Acetate + NADH + H+ (R00710, EC 1.2.1.3). Catalysed by aldehyde dehydrogenase (NAD+): P9303_21711.
Pyruvate <=> L-Cysteine. L-Cysteine + H2O <=> Hydrogen sulfide + Pyruvate + Ammonia (R00782, EC 4.4.1.1). Catalysed by cystathionine gamma-lyase: metB.
L-Cystine <=> Thiocysteine. L-Cystine + H2O <=> Pyruvate + Ammonia + Thiocysteine (R02408, EC 4.4.1.1). Catalysed by cystathionine gamma-lyase: metB.
L-Cysteate <=> 3-Sulfopyruvate. L-Cysteate + 2-Oxoglutarate <=> 3-Sulfopyruvate + L-Glutamate (R02433, EC 2.6.1.1). Catalysed by aspartate aminotransferase: aspC.
D-Alanine <=> D-Alanyl-D-alanine. ATP + 2 D-Alanine <=> ADP + Orthophosphate + D-Alanyl-D-alanine (R01150, EC 6.3.2.4). Catalysed by D-alanine-D-alanine ligase: ddlA (P9303_19931).
3-Sulfinylpyruvate <=> 3-Sulfino-L-alanine. 3-Sulfino-L-alanine + 2-Oxoglutarate <=> 3-Sulfinylpyruvate + L-Glutamate (R02619, EC 2.6.1.1). Catalysed by aspartate aminotransferase: aspC.
L-Cysteine + [Enzyme]-cysteine <=> [Enzyme]-S-sulfanylcysteine. [Enzyme]-cysteine + L-Cysteine <=> [Enzyme]-S-sulfanylcysteine + L-Alanine (R07460, EC 2.8.1.7). Catalysed by cysteine desulfurase: P9303_27201.
3-Sulfino-L-alanine <=> Hypotaurine. 3-Sulfino-L-alanine <=> Hypotaurine + CO2 (R02466, EC 4.1.1.15). Catalysed by glutamate decarboxylase: P9303_18041.
Taurine <=> L-Cysteate. L-Cysteate <=> Taurine + CO2 (R01682, EC 4.1.1.15). Catalysed by glutamate decarboxylase: P9303_18041.
Mercaptopyruvate <=> L-Cysteine. L-Cysteine + 2-Oxoglutarate <=> Mercaptopyruvate + Glutamate (R00896, EC 2.6.1.1). Catalysed by aspartate aminotransferase: aspC.
Phosphoenolpyruvate <=> Pyruvate. Nucleoside triphosphate + Pyruvate <=> NDP + Phosphoenolpyruvate (R02320, EC 2.7.1.40). Catalysed by pyruvate kinase: pykF.
Oxaloacetate <=> L-Aspartate. L-Aspartate + H2O + Oxygen <=> Oxaloacetate + Ammonia + Hydrogen peroxide (R00357, EC 1.4.3.16). Catalysed by L-aspartate oxidase: nadB.
Glycine <=> N,N-Dimethylglycine. 2 S-Adenosyl-L-methionine + Glycine <=> 2 S-Adenosyl-L-homocysteine + N,N-Dimethylglycine (R10060, EC 2.1.1.156). Catalysed by glycine/sarcosine N-methyltransferase: P9303_17011.
N,N-Dimethylglycine <=> Betaine. S-Adenosyl-L-methionine + N,N-Dimethylglycine <=> S-Adenosyl-L-homocysteine + Betaine (R07244, EC 2.1.1.161). Catalysed by dimethylglycine N-methyltransferase: P9303_17021.
2-Oxoglutarate <=> Succinyl-CoA. 2-Oxoglutarate + CoA + NAD+ <=> Succinyl-CoA + CO2 + NADH + H+ (R08549, EC 1.2.1.105). Catalysed by dihydrolipoyl dehydrogenase: lpd.
D-Glutamate <=> D-Glutamine. D-Glutamine + H2O <=> D-Glutamate + Ammonia (R01579, EC 3.5.1.2). Catalysed by phosphoribosylformylglycinamidine synthase subunit PurQ / glutaminase: P9303_17251.
(S)-Methylmalonate semialdehyde <=> Methylmalonate. (S)-Methylmalonate semialdehyde + NAD+ + H2O <=> Methylmalonate + NADH + H+ (R03869, EC 1.2.1.3). Catalysed by aldehyde dehydrogenase (NAD+): P9303_21711.
Phenylpyruvate <=> 2-Hydroxy-3-phenylpropenoate (R01378, EC 5.3.2.1). Catalysed by phenylpyruvate tautomerase: P9303_17651.
2-Phenylacetamide <=> Phenylacetic acid. 2-Phenylacetamide + H2O <=> Phenylacetic acid + Ammonia (R02540, EC 3.5.1.4). Catalysed by amidase: P9303_06951.
3-(4-Hydroxyphenyl)pyruvate <=> 2-Hydroxy-3-(4-hydroxyphenyl)propenoate (R03342, EC 5.3.2.1). Catalysed by phenylpyruvate tautomerase: P9303_17651.
Mandelonitrile <=> Prunasin. Prunasin + H2O <=> Mandelonitrile + D-Glucose (R02558, EC 3.2.1.21). Catalysed by beta-glucosidase: P9303_26161.
Prunasin <=> Amygdalin. Prunasin + D-Glucose <=> Amygdalin + H2O (R02985, EC 3.2.1.21). Catalysed by beta-glucosidase: P9303_26161.
Quercetin <=> Isoquercitrin. Isoquercitrin + H2O <=> Quercetin + beta-D-Glucose (R13065, EC 3.2.1.21). Catalysed by beta-glucosidase: P9303_26161.
D-Ribulose 5-phosphate <=> D-Ribulose. ATP + D-Ribulose <=> ADP + D-Ribulose 5-phosphate (R01526, EC 2.7.1.47). Catalysed by D-ribulokinase: xylB (P9303_22191).
GTP <=> Guanosine 3'-diphosphate 5'-triphosphate. ATP + GTP <=> AMP + Guanosine 3'-diphosphate 5'-triphosphate (R00429, EC 2.7.6.5). Catalysed by GTP diphosphokinase / guanosine-3',5'-bis(diphosphate) 3'-diphosphatase: spoT (P9303_28061).
Guanosine 3'-diphosphate 5'-triphosphate <=> Guanosine 3',5'-bis(diphosphate). Guanosine 3'-diphosphate 5'-triphosphate + H2O <=> Guanosine 3',5'-bis(diphosphate) + Orthophosphate (R03409, EC 3.6.1.11, 3.6.1.40). Catalysed by exopolyphosphatase / guanosine-5'-triphosphate,3'-diphosphate pyrophosphatase: ppx (P9303_06591).
Guanosine 3',5'-bis(diphosphate) <=> GDP. Guanosine 3',5'-bis(diphosphate) + H2O <=> GDP + Diphosphate (R00336, EC 3.1.7.2). Catalysed by GTP diphosphokinase / guanosine-3',5'-bis(diphosphate) 3'-diphosphatase: spoT.
GDP <=> GTP. GTP + Pyruvate <=> GDP + Phosphoenolpyruvate (R00430, EC 2.7.1.40). Catalysed by pyruvate kinase: pykF.
GTP <=> 3',5'-Cyclic GMP. GTP <=> 3',5'-Cyclic GMP + Diphosphate (R00434, EC 4.6.1.1). Catalysed by adenylate cyclase: P9303_03401, P9303_28331.
Xanthosine 5'-phosphate <=> Xanthosine. Xanthosine 5'-phosphate + H2O <=> Xanthosine + Orthophosphate (R02719, EC 3.1.3.5). Catalysed by 5'/3'-nucleotidase: surE.
GTP <=> dGTP. dGTP + Thioredoxin disulfide + H2O <=> GTP + Thioredoxin (R02020, EC 1.17.4.2). Catalysed by ribonucleotide reductase, class II: nrdJ (P9303_14171).
dGTP <=> dGMP. dGTP + H2O <=> dGMP + Diphosphate (R01855, EC 3.6.1.-). Catalysed by XTP/dITP diphosphohydrolase: P9303_25001.
Deoxyguanosine <=> dGMP. dGMP + H2O <=> Deoxyguanosine + Orthophosphate (R01968, EC 3.1.3.5). Catalysed by 5'/3'-nucleotidase: surE.
Tetrahydrofolate <=> 10-Formyltetrahydrofolate. 10-Formyltetrahydrofolate + H2O <=> Formate + Tetrahydrofolate (R00944, EC 3.5.1.10). Catalysed by formyltetrahydrofolate deformylase: purU (P9303_30021).
Folinic acid <=> 5,10-Methenyltetrahydrofolate. ATP + Folinic acid + H+ <=> ADP + Orthophosphate + 5,10-Methenyltetrahydrofolate (R02301, EC 6.3.3.2). Catalysed by 5-formyltetrahydrofolate cyclo-ligase: P9303_08921.
Tetrahydrofolate <=> 10-Formyltetrahydrofolate. L-Methionyl-tRNA + 10-Formyltetrahydrofolate <=> Tetrahydrofolate + N-Formylmethionyl-tRNA (R03940, EC 2.1.2.9). Catalysed by methionyl-tRNA formyltransferase: fmt (P9303_14401).
Tetrahydrofolate <=> 5,10-Methenyltetrahydrofolate. 5'-Phosphoribosylglycinamide + 5,10-Methenyltetrahydrofolate + H2O <=> 5'-Phosphoribosyl-N-formylglycinamide + Tetrahydrofolate (R04326, EC 2.1.2.2). Catalysed by phosphoribosylglycinamide formyltransferase 1: purN.
L-Methionine <=> Methanethiol. O-Acetyl-L-homoserine + Methanethiol <=> L-Methionine + Acetate (R00651, EC 2.5.1.49). Catalysed by O-acetylhomoserine (thiol)-lyase: met17 (P9303_13191).
Sulfate <=> Adenylyl sulfate. ADP + Sulfate <=> Orthophosphate + Adenylyl sulfate (R00530, EC 2.7.7.5). Catalysed by sulfate adenylyltransferase (ADP) / ATP adenylyltransferase: apa2 (P9303_14851).
Adenylyl sulfate <=> P1,P4-Bis(5'-adenosyl)tetraphosphate. Adenylyl sulfate + ATP <=> Sulfate + P1,P4-Bis(5'-adenosyl)tetraphosphate (R01618, EC 2.7.7.53). Catalysed by sulfate adenylyltransferase (ADP) / ATP adenylyltransferase: apa2.
Adenosine <=> Adenine. Adenosine + Orthophosphate <=> Adenine + alpha-D-Ribose 1-phosphate (R01561, EC 2.4.2.1). Catalysed by purine-nucleoside/S-methyl-5'-thioadenosine phosphorylase / adenosine deaminase: P9303_07731.
AMP <=> Adenine. AMP + Diphosphate <=> Adenine + 5-Phospho-alpha-D-ribose 1-diphosphate (R00190, EC 2.4.2.7). Catalysed by adenine phosphoribosyltransferase: apt (P9303_13991).
P1,P4-Bis(5'-adenosyl)tetraphosphate <=> ADP. ADP + ATP <=> Orthophosphate + P1,P4-Bis(5'-adenosyl)tetraphosphate (R00126, EC 2.7.7.53). Catalysed by sulfate adenylyltransferase (ADP) / ATP adenylyltransferase: apa2.
ATP <=> 3',5'-Cyclic AMP. ATP <=> 3',5'-Cyclic AMP + Diphosphate (R00089, EC 4.6.1.1). Catalysed by adenylate cyclase: P9303_03401, P9303_28331.
3',5'-Cyclic AMP <=> AMP. 3',5'-Cyclic AMP + H2O <=> AMP (R00191, EC 3.1.4.53). Catalysed by 3',5'-cyclic-AMP phosphodiesterase: icc (P9303_03771).
ATP <=> dATP. dATP + Thioredoxin disulfide + H2O <=> ATP + Thioredoxin (R02014, EC 1.17.4.2). Catalysed by ribonucleotide reductase, class II: nrdJ.
dATP <=> dADP. dATP + Pyruvate <=> dADP + Phosphoenolpyruvate (R01138, EC 2.7.1.40). Catalysed by pyruvate kinase: pykF.
dADP <=> dAMP. ATP + dAMP <=> ADP + dADP (R01547, EC 2.7.4.3). Catalysed by adenylate kinase: adk.
dAMP <=> Deoxyadenosine. dAMP + H2O <=> Deoxyadenosine + Orthophosphate (R02088, EC 3.1.3.5). Catalysed by 5'/3'-nucleotidase: surE.
Cob(I)yrinate a,c diamide <=> Adenosyl cobyrinate a,c diamide. Cob(I)yrinate a,c diamide + ATP <=> Adenosyl cobyrinate a,c diamide + Triphosphate (R05220, EC 2.5.1.17). Catalysed by cob(I)alamin adenosyltransferase: P9303_24541; cob(I)alamin adenosyltransferase: cobO, P9303_22881.
Phytyl diphosphate <=> Geranylgeranyl diphosphate. Geranylgeranyl diphosphate + 3 H+ + 3 NADPH <=> Phytyl diphosphate + 3 NADP+ (R02063, EC 1.3.1.83). Catalysed by geranylgeranyl diphosphate/geranylgeranyl-bacteriochlorophyllide a reductase: chlP (P9303_16731).
1-(5'-Phosphoribosyl)-5-amino-4-imidazolecarboxamide <=> 5-Amino-4-imidazolecarboxyamide. 1-(5'-Phosphoribosyl)-5-amino-4-imidazolecarboxamide + Diphosphate <=> 5-Amino-4-imidazolecarboxyamide + 5-Phospho-alpha-D-ribose 1-diphosphate (R04378, EC 2.4.2.7). Catalysed by adenine phosphoribosyltransferase: apt.
Dimethylallyl diphosphate <=> tRNA containing 6-isopentenyladenosine. Dimethylallyl diphosphate + tRNA adenine <=> Diphosphate + tRNA containing 6-isopentenyladenosine (R01122, EC 2.5.1.75). Catalysed by tRNA dimethylallyltransferase: miaA (P9303_01561).
D-Fructose <=> D-Fructose 6-phosphate. ATP + D-Fructose <=> ADP + D-Fructose 6-phosphate (R00760, EC 2.7.1.4). Catalysed by fructokinase: P9303_01731.
D-Fructose 1-phosphate <=> Glycerone phosphate. D-Fructose 1-phosphate <=> Glycerone phosphate + D-Glyceraldehyde (R02568, EC 4.1.2.13). Catalysed by fructose-bisphosphate aldolase, class I: P9303_23391.
beta-D-Glucose <=> beta-D-Glucose 6-phosphate. ATP + beta-D-Glucose <=> ADP + beta-D-Glucose 6-phosphate (R01600, EC 2.7.1.2). Catalysed by glucokinase: glk; glucokinase: P9303_18441.
CTP <=> CMP. CTP + H2O <=> CMP + Diphosphate (R00515, EC 3.6.1.-). Catalysed by nucleoside triphosphate pyrophosphatase: maf (P9303_08381).
CMP <=> Cytidine. CMP + H2O <=> Cytidine + Orthophosphate (R00511, EC 3.1.3.5). Catalysed by 5'/3'-nucleotidase: surE.
Uracil <=> Cytosine. Cytosine + H2O <=> Uracil + Ammonia (R00974, EC 3.5.4.1). Catalysed by cytosine/creatinine deaminase: codA (P9303_19891).
CDP <=> CMP. ATP + CMP <=> ADP + CDP (R00512, EC 2.7.4.25). Catalysed by pantoate ligase / CMP/dCMP kinase: panC.
CTP <=> dCTP. dCTP + Thioredoxin disulfide + H2O <=> CTP + Thioredoxin (R02022, EC 1.17.4.2). Catalysed by ribonucleotide reductase, class II: nrdJ.
dCTP <=> dUTP. dCTP + H2O <=> dUTP + Ammonia (R02325, EC 3.5.4.13). Catalysed by dCTP deaminase: dcd (P9303_24531).
dUTP <=> UTP. dUTP + Thioredoxin disulfide + H2O <=> UTP + Thioredoxin (R02023, EC 1.17.4.2). Catalysed by ribonucleotide reductase, class II: nrdJ.
dUDP <=> dUMP. ATP + dUMP <=> ADP + dUDP (R02098, EC 2.7.4.9). Catalysed by dTMP kinase: tmk.
L-Serine <=> 5,10-Methylenetetrahydromethanopterin. L-Serine + 5,6,7,8-Tetrahydromethanopterin <=> 5,10-Methylenetetrahydromethanopterin + Glycine + H2O (R09099, EC 2.1.2.1). Catalysed by glycine hydroxymethyltransferase: glyA.
Uroporphyrinogen I <=> Coproporphyrinogen I. Uroporphyrinogen I <=> Coproporphyrinogen I + 4 CO2 (R04972, EC 4.1.1.37). Catalysed by uroporphyrinogen decarboxylase: hemE.
Protoporphyrin <=> Magnesium protoporphyrin. ATP + Protoporphyrin + Magnesium cation + H2O <=> ADP + Orthophosphate + Magnesium protoporphyrin + 2 H+ (R03877, EC 6.6.1.1). Catalysed by magnesium chelatase subunit H: chlH (P9303_13931); magnesium chelatase subunit D: chlD (P9303_25201); magnesium chelatase subunit I: chlI (P9303_08951).
Magnesium protoporphyrin <=> Magnesium protoporphyrin monomethyl ester. S-Adenosyl-L-methionine + Magnesium protoporphyrin <=> S-Adenosyl-L-homocysteine + Magnesium protoporphyrin monomethyl ester (R04237, EC 2.1.1.11). Catalysed by magnesium-protoporphyrin O-methyltransferase: chlM (P9303_27151).
Links NADPH + Magnesium protoporphyrin monomethyl ester and NADP+ + Divinylprotochlorophyllide. Magnesium protoporphyrin monomethyl ester + 3 NADPH + 3 H+ + 3 Oxygen <=> Divinylprotochlorophyllide + 3 NADP+ + 5 H2O (R10068, EC 1.14.13.81). Catalysed by magnesium-protoporphyrin IX monomethyl ester (oxidative) cyclase: pniL34 (P9303_29201).
Protochlorophyllide <=> Chlorophyllide. Chlorophyllide + NADP+ <=> Protochlorophyllide + NADPH + H+ (R03845, EC 1.3.1.33). Catalysed by protochlorophyllide reductase: P9303_07921, P9303_13231.
Chlorophyllide <=> Chlorophyll a. Chlorophyllide + Phytyl diphosphate <=> Chlorophyll a + Diphosphate (R06284, EC 2.5.1.62). Catalysed by chlorophyll/bacteriochlorophyll a synthase: chlG (P9303_20661).
Protochlorophyllide <=> Chlorophyllide. Chlorophyllide + Oxidized ferredoxin + 2 ADP + 2 Orthophosphate <=> Protochlorophyllide + Reduced ferredoxin + 2 ATP + 2 H2O (R06282, EC 1.3.7.7). Catalysed by light-independent protochlorophyllide reductase subunit L: chlL (P9303_07931); light-independent protochlorophyllide reductase subunit N: chlN (P9303_07951); light-independent protochlorophyllide reductase subunit B: chlB (P9303_07941).
Heme <=> Heme O. Heme + H2O + trans,trans-Farnesyl diphosphate <=> Heme O + Diphosphate (R07411, EC 2.5.1.141). Catalysed by heme o synthase: ctaB (P9303_06451).
Heme O <=> Heme A. Heme O + H2O + 2 Acceptor <=> Heme A + 2 Reduced acceptor (R07412, EC 1.17.99.9). Catalysed by heme a synthase: ctaA (P9303_06441).
Heme <=> Biliverdin. Heme + 6 Reduced ferredoxin + 3 Oxygen + 6 H+ <=> Biliverdin + Fe2+ + CO + 6 Oxidized ferredoxin + 3 H2O (R11579, EC 1.14.15.20). Catalysed by heme oxygenase (biliverdin-producing, ferredoxin): ho1 (P9303_22411).
Hydroxyproline <=> L-1-Pyrroline-3-hydroxy-5-carboxylate. Hydroxyproline + NAD+ <=> L-1-Pyrroline-3-hydroxy-5-carboxylate + NADH + H+ (R03291, EC 1.5.1.2). Catalysed by pyrroline-5-carboxylate reductase: proC.
Hydroxyproline <=> L-1-Pyrroline-3-hydroxy-5-carboxylate. Hydroxyproline + NADP+ <=> L-1-Pyrroline-3-hydroxy-5-carboxylate + NADPH + H+ (R03293, EC 1.5.1.2). Catalysed by pyrroline-5-carboxylate reductase: proC.
alpha-D-Ribose 1-phosphate <=> D-Ribose 5-phosphate (R01057, EC 5.4.2.2). Catalysed by phosphoglucomutase: pgm.
UMP <=> UTP. UTP + H2O <=> UMP + Diphosphate (R00662, EC 3.6.1.-). Catalysed by nucleoside triphosphate pyrophosphatase: maf.
UMP <=> Uridine. UMP + H2O <=> Uridine + Orthophosphate (R00963, EC 3.1.3.5). Catalysed by 5'/3'-nucleotidase: surE.
UMP <=> Uracil. UMP + Diphosphate <=> Uracil + 5-Phospho-alpha-D-ribose 1-diphosphate (R00966, EC 2.4.2.9). Catalysed by uracil phosphoribosyltransferase: upp (P9303_16941); pyrimidine operon attenuation protein / uracil phosphoribosyltransferase: pyrR (P9303_05091).
Riboflavin <=> FMN. FMN + H2O <=> Riboflavin + Orthophosphate (R00548, EC 3.1.3.2). Catalysed by acid phosphatase (class A): P9303_03461, P9303_28361.
Thiamin diphosphate <=> Thiamin monophosphate. Thiamin diphosphate + H2O <=> Thiamin monophosphate + Orthophosphate (R00615, EC 3.6.1.-). Catalysed by ribosome biogenesis GTPase / thiamine phosphate phosphatase: P9303_00231.
Thiamin diphosphate <=> Thiamin triphosphate. Thiamin diphosphate + ADP <=> Thiamin triphosphate + AMP (R11319, EC 2.7.4.3). Catalysed by adenylate kinase: adk.
Inositol 1-phosphate <=> myo-Inositol. Inositol 1-phosphate + H2O <=> myo-Inositol + Orthophosphate (R01185, EC 3.1.3.25). Catalysed by myo-inositol-1(or 4)-monophosphatase: P9303_02241, P9303_15221.
2-Polyprenyl-6-methoxyphenol <=> 2-Polyprenyl-6-methoxy-1,4-benzoquinone. 2-Polyprenyl-6-methoxyphenol + Oxygen <=> 2-Polyprenyl-6-methoxy-1,4-benzoquinone + H2O (R08773, EC 1.14.13.-). Catalysed by 2-octaprenyl-6-methoxyphenol hydroxylase: ubiH.
meso-2,6-Diaminoheptanedioate <=> UDP-N-acetylmuramoyl-L-alanyl-gamma-D-glutamyl-meso-2,6-diaminopimelate. ATP + UDP-N-acetylmuramoyl-L-alanyl-D-glutamate + meso-2,6-Diaminoheptanedioate <=> ADP + Orthophosphate + UDP-N-acetylmuramoyl-L-alanyl-gamma-D-glutamyl-meso-2,6-diaminopimelate (R02788, EC 6.3.2.13). Catalysed by UDP-N-acetylmuramoyl-L-alanyl-D-glutamate--2,6-diaminopimelate ligase: murE (P9303_21131).
UDP-N-acetylmuramoyl-L-alanyl-gamma-D-glutamyl-meso-2,6-diaminopimelate <=> UDP-N-acetylmuramoyl-L-alanyl-D-glutamyl-6-carboxy-L-lysyl-D-alanyl-D-alanine. ATP + UDP-N-acetylmuramoyl-L-alanyl-gamma-D-glutamyl-meso-2,6-diaminopimelate + D-Alanyl-D-alanine <=> ADP + Orthophosphate + UDP-N-acetylmuramoyl-L-alanyl-D-glutamyl-6-carboxy-L-lysyl-D-alanyl-D-alanine (R04617, EC 6.3.2.10). Catalysed by UDP-N-acetylmuramoyl-tripeptide--D-alanyl-D-alanine ligase: murF (P9303_18861).
UDP-N-acetylmuramoyl-L-alanyl-D-glutamyl-6-carboxy-L-lysyl-D-alanyl-D-alanine <=> Undecaprenyl-diphospho-N-acetylmuramoyl-L-alanyl-D-glutamyl-meso-2,6-diaminopimeloyl-D-alanyl-D-alanine. UDP-N-acetylmuramoyl-L-alanyl-D-glutamyl-6-carboxy-L-lysyl-D-alanyl-D-alanine + di-trans,poly-cis-Undecaprenyl phosphate <=> UMP + Undecaprenyl-diphospho-N-acetylmuramoyl-L-alanyl-D-glutamyl-meso-2,6-diaminopimeloyl-D-alanyl-D-alanine (R05630, EC 2.7.8.13). Catalysed by phospho-N-acetylmuramoyl-pentapeptide-transferase: mraY (P9303_30121).
Undecaprenyl-diphospho-N-acetylmuramoyl-L-alanyl-D-glutamyl-meso-2,6-diaminopimeloyl-D-alanyl-D-alanine <=> Undecaprenyl-diphospho-N-acetylmuramoyl-(N-acetylglucosamine)-L-alanyl-D-glutamyl-meso-2,6-diaminopimeloyl-D-alanyl-D-alanine. Undecaprenyl-diphospho-N-acetylmuramoyl-L-alanyl-D-glutamyl-meso-2,6-diaminopimeloyl-D-alanyl-D-alanine + UDP-N-acetyl-alpha-D-glucosamine <=> Undecaprenyl-diphospho-N-acetylmuramoyl-(N-acetylglucosamine)-L-alanyl-D-glutamyl-meso-2,6-diaminopimeloyl-D-alanyl-D-alanine + UDP (R05032, EC 2.4.1.227). Catalysed by UDP-N-acetylglucosamine--N-acetylmuramyl-(pentapeptide) pyrophosphoryl-undecaprenol N-acetylglucosamine transferase: murG (P9303_27911).
Cellobiose <=> D-Glucose. Cellobiose + H2O <=> 2 D-Glucose (R00306, EC 3.2.1.21). Catalysed by beta-glucosidase: P9303_26161.
Cellodextrin <=> Cellobiose. Cellodextrin + (n-2) H2O <=> (n-2) D-Glucose + Cellobiose (R02887, EC 3.2.1.21). Catalysed by beta-glucosidase: P9303_26161.
beta-D-Glucoside <=> D-Glucose. beta-D-Glucoside + H2O <=> D-Glucose + ROH (R03527, EC 3.2.1.21). Catalysed by beta-glucosidase: P9303_26161.
D-Glucuronolactone <=> D-Glucarate. D-Glucuronolactone + NAD+ + 2 H2O <=> D-Glucarate + NADH + H+ (R02957, EC 1.2.1.3). Catalysed by aldehyde dehydrogenase (NAD+): P9303_21711.
O-Succinyl-L-homoserine <=> 2-Oxobutanoate. O-Succinyl-L-homoserine + H2O <=> 2-Oxobutanoate + Succinate + Ammonia (R00999, EC 2.5.1.48). Catalysed by cystathionine gamma-synthase: P9303_21191.
O-Succinyl-L-homoserine <=> L-Homocysteine. O-Succinyl-L-homoserine + Hydrogen sulfide <=> L-Homocysteine + Succinate (R01288, EC 2.5.1.48). Catalysed by cystathionine gamma-synthase: P9303_21191.
Indole-3-acetaldehyde <=> Indole-3-acetate. Indole-3-acetaldehyde + NAD+ + H2O <=> Indole-3-acetate + NADH + H+ (R02678, EC 1.2.1.3). Catalysed by aldehyde dehydrogenase (NAD+): P9303_21711.
(Indol-3-yl)acetamide <=> Indole-3-acetate. (Indol-3-yl)acetamide + H2O <=> Indole-3-acetate + Ammonia (R03096, EC 3.5.1.4). Catalysed by amidase: P9303_06951.
Nicotinate D-ribonucleotide <=> Nicotinate D-ribonucleoside. Nicotinate D-ribonucleotide + H2O <=> Nicotinate D-ribonucleoside + Orthophosphate (R03346, EC 3.1.3.5). Catalysed by 5'/3'-nucleotidase: surE.
NAD+ <=> NADP+. ATP + NAD+ <=> ADP + NADP+ (R00104, EC 2.7.1.23). Catalysed by NAD+ kinase: P9303_19331, P9303_26861.
NAD+ <=> NADP+. NADPH + NAD+ + H+ <=> NADP+ + NADH + H+ (R13176, EC 7.1.1.1). Catalysed by proton-translocating NAD(P)+ transhydrogenase subunit alpha: pntA (P9303_08601), pntA-2 (P9303_08611); proton-translocating NAD(P)+ transhydrogenase subunit beta: pntB (P9303_08621).
dGDP <=> dGTP. dGTP + Pyruvate <=> dGDP + Phosphoenolpyruvate (R01858, EC 2.7.1.40). Catalysed by pyruvate kinase: pykF.
dGDP <=> dGMP. ATP + dGMP <=> ADP + dGDP (R02090, EC 2.7.4.8). Catalysed by guanylate kinase: gmk.
dCDP <=> dCMP. ATP + dCMP <=> ADP + dCDP (R01665, EC 2.7.4.25). Catalysed by pantoate ligase / CMP/dCMP kinase: panC.
L-Alanine <=> Pyruvate. L-Alanine + NAD+ + H2O <=> Pyruvate + Ammonia + NADH + H+ (R00396, EC 1.4.1.1). Catalysed by alanine dehydrogenase: ald (P9303_04881).
L-Alanine <=> D-Alanine (R00401, EC 5.1.1.1). Catalysed by alanine racemase: alr (P9303_23341).
4-Guanidinobutanamide <=> 4-Guanidinobutanoate. 4-Guanidinobutanamide + H2O <=> 4-Guanidinobutanoate + Ammonia (R03180, EC 3.5.1.4). Catalysed by amidase: P9303_06951.
Indole <=> L-Tryptophan. L-Serine + Indole <=> L-Tryptophan + H2O (R00674, EC 4.2.1.20). Catalysed by tryptophan synthase alpha chain: trpA; tryptophan synthase beta chain: trpB.
Pyridoxal phosphate <=> Pyridoxamine phosphate. Pyridoxamine phosphate + H2O + Oxygen <=> Pyridoxal phosphate + Ammonia + Hydrogen peroxide (R00277, EC 1.4.3.5). Catalysed by pyridoxamine 5'-phosphate oxidase: pdxH.
O-Phospho-L-serine <=> L-Cysteine. O-Phospho-L-serine + Hydrogen sulfide <=> L-Cysteine + Orthophosphate (R07274, EC 2.5.1.47). Catalysed by cysteine synthase: P9303_21201, P9303_26311.
Tryptamine <=> Indole-3-acetaldehyde. Tryptamine + H2O + Oxygen <=> Indole-3-acetaldehyde + Ammonia + Hydrogen peroxide (R02173, EC 1.4.3.4). Catalysed by monoamine oxidase: P9303_11801.
dTTP <=> dTMP. dTTP + H2O <=> dTMP + Diphosphate (R11323, EC 3.6.1.-). Catalysed by nucleoside triphosphate pyrophosphatase: maf.
Thymidine <=> dTMP. dTMP + H2O <=> Thymidine + Orthophosphate (R01569, EC 3.1.3.5). Catalysed by 5'/3'-nucleotidase: surE.
7,8-Diaminononanoate <=> 8-Amino-7-(carboxyamino)nonanoate. 7,8-Diaminononanoate + CO2 <=> 8-Amino-7-(carboxyamino)nonanoate (R12933, EC 6.3.3.3). Catalysed by dethiobiotin synthetase: bioD.
Biotin <=> Biotinyl-5'-AMP. ATP + Biotin <=> Diphosphate + Biotinyl-5'-AMP (R01074, EC 6.3.4.15). Catalysed by BirA family transcriptional regulator, biotin operon repressor / biotin---[acetyl-CoA-carboxylase] ligase: birA (P9303_06231).
Biotinyl-5'-AMP <=> Holo-[carboxylase]. Biotinyl-5'-AMP + Apo-[carboxylase] <=> AMP + Holo-[carboxylase] (R05145, EC 6.3.4.15). Catalysed by BirA family transcriptional regulator, biotin operon repressor / biotin---[acetyl-CoA-carboxylase] ligase: birA.
Urea <=> HCO3-. Urea + 2 H2O <=> HCO3- + 2 Ammonia (R13420, EC 3.5.1.5). Catalysed by urease subunit alpha: ureC (P9303_29811); urease subunit beta: ureB (P9303_29801); urease subunit gamma: ureA (P9303_29791).
HCO3- <=> CO2. HCO3- + H+ <=> CO2 + H2O (R10092, EC 4.2.1.1). Catalysed by carbonic anhydrase: csoS3 (P9303_08121).
Starch <=> Dextrin. Starch <=> Dextrin + Maltose (R02112, EC 3.2.1.133). Catalysed by cyclomaltodextrinase / maltogenic alpha-amylase / neopullulanase: P9303_21691.
Cyclomaltodextrin <=> Maltodextrin. Cyclomaltodextrin + H2O <=> Maltodextrin (R03122, EC 3.2.1.54). Catalysed by cyclomaltodextrinase / maltogenic alpha-amylase / neopullulanase: P9303_21691.
Maltodextrin <=> Maltose. Maltodextrin + H2O <=> Maltose (R11262, EC 3.2.1.133). Catalysed by cyclomaltodextrinase / maltogenic alpha-amylase / neopullulanase: P9303_21691.
Maltose <=> D-Glucose. Amylose + n D-Glucose <=> n Maltose (R05196, EC 2.4.1.25). Catalysed by 4-alpha-glucanotransferase: malQ.
4a-Hydroxytetrahydrobiopterin <=> Dihydrobiopterin. 4a-Hydroxytetrahydrobiopterin <=> Dihydrobiopterin + H2O (R04734, EC 4.2.1.96). Catalysed by 4a-hydroxytetrahydrobiopterin dehydratase: P9303_07131.
